Supplementary_file_1_iZM516 (AaroncrowAries/etiZM564): Cysteine and methionine metabolism
Organism: Zymomonas mobilis subsp. mobilis ZM4 = ATCC 31821
20 reactions and 17 genes.
The model file names no subsystems; reactions are grouped by the subsystem or pathway that their identifiers have in BiGG, VMH, KEGG or MetaCyc, so a group may be only a fragment of its pathway.

1. S-Adenosyl-L-homocysteine hydrolase (rxn00141), EC 3.3.1.1
   H2O + S-Adenosyl-homocysteine -> Homocysteine + Adenosine  (cytosol)
   Genes: ahcY [ZMO1_ZMO0182] or dhbB [ZMO1_ZMO0758] or ZMO1_ZMO1840

2. 5-Methyltetrahydrofolate:L-homocysteine S-methyltransferase (rxn00693), EC 2.1.1.13
   Homocysteine + 5-Methyltetrahydrofolate <-> L-Methionine + Tetrahydrofolate  (cytosol)
   Genes: metH2 [ZMO1_ZMO1745] or metH1 [ZMO1_ZMO1746]

3. ATP L methionine S adenosyltransferase (rxn00126), EC 2.5.1.6
   H2O + ATP + L-Methionine -> Phosphate + PPi + S-Adenosyl-L-methionine + H+  (cytosol)
   Genes: metK [ZMO1_ZMO0273]

4. S-Adenosyl-L-methionine carboxy-lyase (rxn00127), EC 4.1.1.50
   S-Adenosyl-L-methionine + H+ -> CO2 + S-Adenosylmethioninamine  (cytosol)

5. S-Adenosylmethioninamine:putrescine 3-aminopropyltransferase (rxn01406), EC 2.5.1.16
   Putrescine + S-Adenosylmethioninamine -> H+ + 5-Methylthioadenosine + Spermidine  (cytosol)

6. Methylthioadenosine methylthioribohydrolase (rxn01021), EC 3.2.2.16, 3.2.2.9
   H2O + 5-Methylthioadenosine -> Adenine + 5-Methylthio-D-ribose  (cytosol)

7. 5 Methyltetrahydropteroyltri L glutamate L homocysteine S methyltransferase (rxn03052), EC 2.1.1.14
   Homocysteine + 5-Methyltetrahydropteroyltri-L-glutamate <-> L-Methionine + Tetrahydropteroyltri-L-glutamate  (cytosol)
   Genes: metE [ZMO1_ZMO1000]

8. L-methionine:oxidized-thioredoxin S-oxidoreductase (rxn06077), EC 1.8.4.13, 1.8.4.14
   H2O + L-Methionine + trdox <-> L-Methionine S-oxide + trdrd  (cytosol)
   Genes: msrA [ZMO1_ZMO0998]

9. O acetyl L homoserine acetate lyase L homocysteine forming (rxn06078)
   H2S2O3 + O-Acetyl-L-homoserine + trdrd -> ac_c + H+ + Sulfite + Homocysteine + trdox  (cytosol)
   Genes: ZMO1_ZMO0676

10. 3-Mercaptopyruvate:cyanide sulfurtransferase (rxn02229), EC 2.8.1.2
   Sulfite + Mercaptopyruvate <-> Pyruvate + H2S2O3  (cytosol)
   Genes: bioB [ZMO1_ZMO0094]

11. O3-acetyl-L-serine:L-homocysteine S-(2-amino-2-carboxyethyl)transferase (rxn40142), EC 2.5.1.134
   Homocysteine + O-Acetyl-L-serine -> ac_c + H+ + (2R)-2-azaniumyl-4-{[(2R)-2-azaniumyl-2-carboxylatoethyl]sulfanyl}butanoate  (cytosol)
   Genes: cysK [ZMO1_ZMO0748]

12. L-cystathionine L-homocysteine-lyase (deaminating; pyruvate-forming) (rxn15166), EC 4.4.1.13
   H2O + (2R)-2-azaniumyl-4-{[(2R)-2-azaniumyl-2-carboxylatoethyl]sulfanyl}butanoate -> NH3 + Pyruvate + Homocysteine  (cytosol)
   Genes: metC [ZMO1_ZMO0327]

13. acetyl CoA L serine O acetyltransferase (rxn00423), EC 2.3.1.30
   Acetyl-CoA + L-Serine -> CoA + O-Acetyl-L-serine  (cytosol)
   Genes: cysE [ZMO1_ZMO1730]

14. O3 acetyl L serine hydrogen sulfide 2 amino 2 carboxyethyltransferase (rxn00649), EC 2.5.1.47
   H2S + O-Acetyl-L-serine -> ac_c + L-Cysteine + H+  (cytosol)
   Genes: cysZ [ZMO1_ZMO0821] or cysK [ZMO1_ZMO0748]

15. L Cysteine hydrogen sulfide lyase deaminating pyruvate forming (rxn00566), EC 4.4.1.1, 4.4.1.28
   H2O + L-Cysteine -> NH3 + Pyruvate + H2S  (cytosol)
   Genes: metC [ZMO1_ZMO0327]

16. O acetyl L homoserine hydrogen sulfide S 3 amino 3 carboxypropyltransferase (rxn00952), EC 2.5.1.49
   H2S + O-Acetyl-L-homoserine -> ac_c + Homocysteine + H+  (cytosol)
   Genes: ZMO1_ZMO0676

17. O4 succinyl L homoserine hydrogen sulfide S 3 amino 3 carboxypropyltransferase (rxn05957), EC 2.5.1.48
   H2S + O-Succinyl-L-homoserine -> Succinate + Homocysteine + H+  (cytosol)
   Genes: ZMO1_ZMO0676

18. Acetyl-CoA:L-homoserine O-acetyltransferase (rxn01303), EC 2.3.1.31
   Acetyl-CoA + L-Homoserine -> CoA + O-Acetyl-L-homoserine  (cytosol)
   Genes: metX [ZMO1_ZMO0225] or argJ [ZMO1_ZMO0923]

19. Succinyl-CoA:L-homoserine O-succinyltransferase (rxn01304), EC 2.3.1.46
   Succinyl-CoA + L-Homoserine -> CoA + O-Succinyl-L-homoserine  (cytosol)

20. 3-sulfolactate bisulfite-lyase (rxn07449), EC 4.4.1.24
   3-Sulfolactate -> Pyruvate + Sulfite  (cytosol)
   Genes: gloA2 [ZMO1_ZMO0760]